Path2Models BMID000000141873: Phenylalanine, tyrosine and tryptophan biosynthesis
Organism: Staphylococcus aureus subsp. aureus M013
29 reactions and 19 genes.
The model assigns no subsystems; reactions are grouped by the KEGG pathway of their KEGG reaction, so a group may be only a fragment of its pathway. Arrows are two-way because the pipeline did not curate directions.

1. L-serine hydro-lyase [adding 1-C-(indol-3-yl)glycerol 3-phosphate; L-tryptophan and glyceraldehyde-3-phosphate-forming] (MNXR5139_i), EC 4.2.1.20
   H2O + D-glyceraldehyde 3-phosphate + L-tryptophan zwitterion <=> L-serine + (1S,2R)-1-C-(indol-3-yl)glycerol 3-phosphate(2-)  (intracellular)
   Genes: M013TW_1318 or M013TW_1319
   KEGG R02722

2. (1S,2R)-1-C-(indol-3-yl)glycerol 3-phosphate D-glyceraldehyde-3-phosphate-lyase (MNXR5141_i), EC 4.1.2.8, 4.2.1.20
   indole + D-glyceraldehyde 3-phosphate <=> (1S,2R)-1-C-(indol-3-yl)glycerol 3-phosphate(2-)  (intracellular)
   Genes: M013TW_1319
   KEGG R02340

3. 1-(2-Carboxyphenylamino)-1-deoxy-D-ribulose-5-phosphate carboxy-lyase(cyclizing) (MNXR3091_i), EC 4.1.1.48
   H(+) + 1-(2-carboxylatophenylamino)-1-deoxy-D-ribulose 5-phosphate(3-) <=> CO(2) + H2O + (1S,2R)-1-C-(indol-3-yl)glycerol 3-phosphate(2-)  (intracellular)
   Genes: M013TW_1316
   KEGG R03508

4. prephenate hydro-lyase (decarboxylating; phenylpyruvate-forming) (MNXR4404_i), EC 1.3.1.12, 4.2.1.51, 4.2.1.91
   H(+) + prephenate <=> CO(2) + H2O + keto-phenylpyruvate  (intracellular)
   Genes: M013TW_1952
   KEGG R01373

5. L-arogenate hydro-lyase (decarboxylating; L-phenylalanine-forming) (MNXR8552_i), EC 4.2.1.51, 4.2.1.91
   H(+) + L-arogenate(1-) <=> CO(2) + H2O + L-phenylalanine  (intracellular)
   Genes: M013TW_1952
   KEGG R00691

6. Prephenate:NAD+ oxidoreductase(decarboxylating) (MNXR4402_i), EC 1.3.1.12, 1.3.1.43, 1.3.1.52
   prephenate + NAD(+) <=> NADH(2-) + CO(2) + 3-(4-hydroxyphenyl)pyruvate  (intracellular)
   Genes: M013TW_1311
   KEGG R01728

7. L-tyrosine:2-oxoglutarate aminotransferase (MNXR32524_i), EC 2.6.1.1, 2.6.1.5, 2.6.1.57, 2.6.1.9
   2-oxoglutarate + L-tyrosine zwitterion <=> 3-(4-hydroxyphenyl)pyruvate + L-glutamate  (intracellular)
   Genes: M013TW_0710 or M013TW_2660
   KEGG R00734

8. Prephenate:NADP+ oxidoreductase(decarboxylating) (MNXR4403_i), EC 1.3.1.13, 1.3.1.43
   CO(2) + 3-(4-hydroxyphenyl)pyruvate + NADPH <=> NADP(+) + prephenate  (intracellular)
   Genes: M013TW_1311
   KEGG R01730

9. Shikimate:NADP+ 3-oxidoreductase (MNXR55917_i), EC 1.1.1.25, 1.1.1.282
   H(+) + NADPH + 3-Dehydroshikimate <=> NADP(+) + shikimate  (intracellular)
   Genes: M013TW_1610
   KEGG R02413

10. ATP:shikimate 3-phosphotransferase (MNXR4842_i), EC 2.7.1.71
   H(+) + 3-phosphoshikimate + ADP <=> ATP + shikimate  (intracellular)
   Genes: M013TW_1553
   KEGG R02412

11. Shikimate:pyrroloquinoline-quinone 3-oxidoreductase (MNXR59365_i), EC 1.1.5.8, 1.1.99.25
   3-Dehydroshikimate + pyrroloquinoline quinol(3-) <=> pyrroloquinoline quinone + shikimate  (intracellular)
   Genes: M013TW_1610
   KEGG R02415

12. shikimate:NAD+ 3-oxidoreductase (MNXR56274_i), EC 1.1.1.-, 1.1.1.25, 1.1.1.282
   H(+) + NADH(2-) + 3-Dehydroshikimate <=> shikimate + NAD(+)  (intracellular)
   Genes: M013TW_1610
   KEGG R06847

13. L-phenylalanine:NAD+ oxidoreductase (deaminating) (MNXR7121_i), EC 1.4.1.20, 1.4.1.9
   H2O + NAD(+) + L-phenylalanine <=> H(+) + NADH(2-) + NH4(+) + keto-phenylpyruvate  (intracellular)
   Genes: M013TW_0710 or M013TW_2660
   KEGG R00688

14. chorismate pyruvate-lyase (amino-accepting; anthranilate-forming) (MNXR729_i), EC 4.1.3.27
   H(+) + anthranilate + H2O + pyruvate <=> NH4(+) + chorismate(2-)  (intracellular)
   Genes: M013TW_1313 or M013TW_1314
   KEGG R00985

15. 5-O-(1-Carboxyvinyl)-3-phosphoshikimate phosphate-lyase (chorismate-forming) (MNXR1160_i), EC 4.2.3.5
   chorismate(2-) + phosphate <=> 5-O-(1-carboxylatovinyl)-3-phosphonatoshikimate  (intracellular)
   Genes: M013TW_1414
   KEGG R01714

16. Phosphoenolpyruvate:3-phosphoshikimate 5-O-(1-carboxyvinyl)-transferase (MNXR4464_i), EC 2.5.1.19
   3-phosphoshikimate + phosphoenolpyruvate <=> 5-O-(1-carboxylatovinyl)-3-phosphonatoshikimate + phosphate  (intracellular)
   Genes: M013TW_1412
   KEGG R03460

17. Chorismate pyruvate-lyase (amino-accepting) (MNXR32743_i), EC 4.1.3.27
   H(+) + anthranilate + pyruvate + L-glutamate <=> chorismate(2-) + L-glutamine zwitterion  (intracellular)
   Genes: M013TW_1313 or M013TW_1314
   KEGG R00986

18. Chorismate pyruvatemutase (MNXR1159_i), EC 5.4.99.5
   chorismate(2-) <=> prephenate  (intracellular)
   Genes: M013TW_1663 or M013TW_1751
   KEGG R01715

19. L-Phenylalanine:oxygen oxidoreductase (deaminating) (MNXR10200_i), EC 1.4.3.2
   H2O + dioxygen + L-phenylalanine <=> NH4(+) + keto-phenylpyruvate + hydrogen peroxide  (intracellular)
   Genes: M013TW_0710 or M013TW_2660
   KEGG R00689

20. L-Tyrosine:oxygen oxidoreductase (deaminating) (MNXR14134_i), EC 1.4.3.2
   H(+) + H2O + dioxygen + L-tyrosine zwitterion <=> H(+) + NH4(+) + 3-(4-hydroxyphenyl)pyruvate + hydrogen peroxide  (intracellular)
   Genes: M013TW_0710 or M013TW_2660
   KEGG R00729

21. L-tyrosine:pyruvate aminotransferase (MNXR18726_i), EC 2.6.1.58
   pyruvate + L-tyrosine zwitterion <=> 3-(4-hydroxyphenyl)pyruvate + L-alanine zwitterion  (intracellular)
   Genes: M013TW_0710 or M013TW_2660
   KEGG R09254

22. L-phenylalanine:pyruvate aminotransferase (MNXR8072_i), EC 2.6.1.58
   pyruvate + L-phenylalanine <=> keto-phenylpyruvate + L-alanine zwitterion  (intracellular)
   Genes: M013TW_0710 or M013TW_2660
   KEGG R00692

23. L-Phenylalanine:2-oxoglutarate aminotransferase (MNXR32168_i), EC 2.6.1.1, 2.6.1.24, 2.6.1.42, 2.6.1.5, 2.6.1.57, 2.6.1.58, 2.6.1.60, 2.6.1.7, 2.6.1.9
   2-oxoglutarate + L-phenylalanine <=> keto-phenylpyruvate + L-glutamate  (intracellular)
   Genes: M013TW_0710 or M013TW_2660
   KEGG R00694

24. L-serine hydro-lyase (adding indole; L-tryptophan-forming) (MNXR5140_i), EC 4.2.1.122, 4.2.1.20
   H2O + L-tryptophan zwitterion <=> indole + L-serine  (intracellular)
   Genes: M013TW_1318 or M013TW_1319
   KEGG R00674

25. Phosphoenolpyruvate:D-erythrose-4-phosphate C-(1-carboxyvinyl)transferase (phosphate hydrolysing, 2-carboxy-2-oxoethyl-forming) (MNXR1486_i), EC 2.5.1.54, 4.1.2.15
   H2O + D-erythrose 4-phosphate(2-) + phosphoenolpyruvate <=> 7-phospho-2-dehydro-3-deoxy-D-arabino-heptonate + phosphate  (intracellular)
   Genes: M013TW_1751
   KEGG R01826

26. 2-Dehydro-3-deoxy-D-arabino-heptonate 7-phosphate phosphate-lyase (cyclyzing) (MNXR1594_i), EC 4.2.3.4, 4.6.1.3
   (-)-3-dehydroquinate + phosphate <=> 7-phospho-2-dehydro-3-deoxy-D-arabino-heptonate  (intracellular)
   Genes: M013TW_1413
   KEGG R03083

27. N-(5-Phospho-D-ribosyl)anthranilate:pyrophosphate phosphoribosyl-transferase (MNXR55047_i), EC 2.4.2.18
   anthranilate + 5-phosphoribosyl diphosphate <=> diphosphate(3-) + N-(5-phosphonato-beta-D-ribosyl)anthranilate  (intracellular)
   Genes: M013TW_1315
   KEGG R01073

28. N-(5-Phospho-beta-D-ribosyl)anthranilate ketol-isomerase (MNXR4422_i), EC 5.3.1.24
   N-(5-phosphonato-beta-D-ribosyl)anthranilate <=> 1-(2-carboxylatophenylamino)-1-deoxy-D-ribulose 5-phosphate(3-)  (intracellular)
   Genes: M013TW_1317
   KEGG R03509

29. 3-Dehydroquinate hydro-lyase (MNXR55233_i), EC 4.2.1.10
   H2O + 3-Dehydroshikimate <=> (-)-3-dehydroquinate  (intracellular)
   Genes: M013TW_0794
   KEGG R03084

Genes: M013TW_1318, M013TW_1319, M013TW_0710, M013TW_2660, M013TW_1751, M013TW_1414, M013TW_1316, M013TW_1317, M013TW_1315, M013TW_1313, M013TW_1314, M013TW_1663, M013TW_1952, M013TW_1311, M013TW_1412, M013TW_1553, M013TW_1610, M013TW_0794, M013TW_1413